iANid1221 (ZenglerLab/AspergillusGEM): Transport Golgi Apparatus
Organism: an organism or community that the file does not name
6 reactions and 2 genes.

reaction | equation | compartment | EC | gene rule | PMID
CO2 Golgi transport | CO2 [_c] <-> CO2 [_g] | several | - | - | -
GDP mannose antiport | GDP-D-mannose [_c] + GMP [_g] -> GMP [_c] + GDP-D-mannose [_g] | several | - | ANIA_00506 or ANIA_00161 | -
GDP Golgi transport via proton anitport | H+ [_c] + GDP [_g] <-> GDP [_c] + H+ [_g] | several | - | - | -
Phosphatidylethanolamine Golgi transport  yeast specific | Phosphatidylethanolamine yeast specific [_c] <-> Phosphatidylethanolamine yeast specific [_g] | several | - | - | -
Phosphatidylserine Golgi transport  yeast specific | Phosphatidylserine yeast specific [_c] <-> Phosphatidylserine yeast specific [_g] | several | - | - | -
UDPgalactose transport  Golgi apparatus | UDPgalactose [_c] -> UDPgalactose [_g] | several | - | - | -